One subsystem of AOryzifermentans (Anna-cell/mimeco), a genome-scale metabolic model of an organism or community that the file does not name: 19 reactions and 11 genes.

1. precorrin-6Y:NADP+ oxidoreductase, EC 1.3.1.54
   NADP + Precorrin 6B ⇌ H+ + NADPH + Precorrin 6A  (cytosol)
   Genes: WP_089179927.1

2. Precorrin 5 <=> Precorrin 6X, EC 2.1.1.152
   2 H+ + Acetate + S-Adenosyl-homocysteine + Precorrin 6A → H2O + S-Adenosyl-L-methionine + Precorrin 5  (cytosol)

3. S-Adenosyl-L-methionine:uroporphyrin-III C-methyltransferase, EC 2.1.1.107
   2 S-Adenosyl-L-methionine + UroporphyrinogenIII ⇌ H+ + 2 S-Adenosyl-homocysteine + Precorrin 2  (cytosol)
   Genes: WP_089179519.1

4. S-Adenosyl-L-methionine:precorrin-4 C20-methyltransferase, EC 2.1.1.130
   S-Adenosyl-L-methionine + Precorrin 2 ⇌ H+ + S-Adenosyl-homocysteine + Precorrin 3A  (cytosol)
   Genes: WP_089179107.1

5. S-Adenosyl-L-methionine:1-precorrin-6Y C5,15-methyltransferase (C-12-decarboxylating), EC 2.1.1.132
   2 S-Adenosyl-L-methionine + Precorrin 6B ⇌ 2 H+ + CO2 + 2 S-Adenosyl-homocysteine + Precorrin 8  (cytosol)
   Genes: WP_089179105.1

6. S-Adenosyl-L-methionine:precorrin-3B C17-methyltransferase, EC 2.1.1.131
   S-Adenosyl-L-methionine + Precorrin 3B ⇌ 2 H+ + S-Adenosyl-homocysteine + Precorrin 4  (cytosol)
   Genes: WP_089179106.1

7. S-adenosyl-L-methionine:precorrin-4 C11 methyltransferase, EC 2.1.1.133
   S-Adenosyl-L-methionine + Precorrin 4 ⇌ H+ + S-Adenosyl-homocysteine + Precorrin 5  (cytosol)
   Genes: WP_089179103.1

8. precorrin-3B C17-methyltransferase, EC 2.1.1.131
   S-Adenosyl-L-methionine + Cobalt-precorrin 3 ⇌ S-Adenosyl-homocysteine + Cobalt-precorrin 4  (cytosol)
   Genes: WP_089179106.1

9. precorrin-6Y C5,15-methyltransferase (decarboxylating), EC 2.1.1.132
   2 S-Adenosyl-L-methionine + Cobalt-precorrin 6B ⇌ H+ + CO2 + 2 S-Adenosyl-homocysteine + Cobalt-precorrin 8  (cytosol)
   Genes: WP_089179105.1

10. S-adenosyl-L-methionine:uroporphyrinogen-III C-methyltransferase, EC 2.1.1.107
   S-Adenosyl-L-methionine + UroporphyrinogenIII ⇌ H+ + S-Adenosyl-homocysteine + Precorrin 1  (cytosol)
   Genes: WP_089179519.1

11. S-adenosyl-L-methionine:precorrin-1 C-methyltransferase, EC 2.1.1.107
   S-Adenosyl-L-methionine + Precorrin 1 ⇌ S-Adenosyl-homocysteine + Precorrin 2  (cytosol)
   Genes: WP_089179519.1

12. precorrin-8X methylmutase, EC 5.4.99.61, 5.4.1.2
   Cobalt-precorrin 8 → Cobyrinate  (cytosol)
   Genes: WP_089179108.1

13. cobalt-precorrin-4 methyltransferase, EC 2.1.1.133
   S-Adenosyl-L-methionine + Cobalt-precorrin 4 → H+ + S-Adenosyl-homocysteine + Cobalt-precorrin 5  (cytosol)
   Genes: WP_089179103.1

14. Precorrin 8X 11,12-methylmutase, EC 5.4.99.61, 5.4.1.2
   3 H+ + Precorrin 8 ⇌ Hydrogenobyrinate  (cytosol)
   Genes: WP_089179108.1

15. rxn06887, EC 6.3.5.9
   2 H2O + 2 ATP + 2 L-Glutamine + Hydrogenobyrinate → 2 Phosphate + 2 H+ + 2 ADP + 2 L-Glutamate + Hydrogenobyrinate diamide  (cytosol)
   Genes: WP_089179539.1

16. hydrogenobyrinic-acid-a,c-diamide:cobalt cobalt-ligase (ADP-forming), EC 6.6.1.2
   H2O + ATP + Co2+ + Hydrogenobyrinate diamide ⇌ Phosphate + 5 H+ + ADP + Cob(II)yrinate diamide  (cytosol)
   Genes: WP_063353944.1 and WP_089179540.1 and WP_089179909.1

17. precorrin-3A,NADH:oxygen oxidoreductase (20-hydroxylating), EC 1.14.13.83
   2 H+ + O2 + NADH + Precorrin 3A → H2O + NAD + Precorrin 3B  (cytosol)

18. rxn07588, EC 2.1.1.132
   S-Adenosyl-L-methionine + Cobalt-precorrin 6B → CO2 + S-Adenosyl-homocysteine + Cobalt-precorrin 7  (cytosol)
   Genes: WP_089179105.1

19. precorrin-6A reductase, EC 1.3.1.54
   H+ + NADPH + Cobalt-precorrin 6 ⇌ NADP + Cobalt-precorrin 6B  (cytosol)
   Genes: WP_089179927.1

Subsystem: cob(II)yrinate a,c-diamide biosynthesis II (late cobalt incorporation)